One subsystem of Lactobacillus rhamnosus strain Lrh25 (Tjmoutinho/Lactobacillus), a genome-scale metabolic model of Lacticaseibacillus rhamnosus: 3 reactions and 4 genes.
The model file names no subsystems; reactions are grouped by the subsystem or pathway that their identifiers have in BiGG, VMH, KEGG or MetaCyc, so a group may be only a fragment of its pathway.

- D-Mucic acid → H2O + 5-Dehydro-4-deoxy-D-glucarate in the cytosol. galactarate hydro-lyase (5-dehydro-4-deoxy-D-glucarate-forming) (EC 4.2.1.42), encoded by 47715_._160_._peg_._924.
- H2O + L-Ascorbate 6-phosphate → 3-keto-L-gulonate-6-phosphate in the cytosol. L-ascorbate 6-phosphate lactonase (EC 3.1.1.-), encoded by 47715_._160_._peg_._299 or 47715_._160_._peg_._99.
- Phosphate + H+ + GDP-L-galactose ⇌ GDP + L-Galactose 1-phosphate in the cytosol. rxn07493 (EC 2.7.7.-, 2.7.7.69), encoded by 47715_._160_._peg_._2912.

Subsystem: Ascorbate and aldarate metabolism